One subsystem of bin_041 (David-Lee86/min-com-choc), a genome-scale metabolic model of an organism or community that the file does not name: 6 reactions and 6 genes.

1. Chorismate pyruvate-lyase (amino-accepting)
   chorismate + L-glutamine => H+ + anthranilate + L-glutamate + pyruvate  (cytosol)
   Genes: bin_041_contig915_771_1028_-

2. N-(5-Phospho-D-ribosyl)anthranilate:pyrophosphate
   anthranilate + 5-phospho-α-D-ribose 1-diphosphate => N-(5-phosphoribosyl)-anthranilate + diphosphate  (cytosol)

3. N-(5-Phospho-beta-D-ribosyl)anthranilate ketol-isomerase
   N-(5-phosphoribosyl)-anthranilate => 1-(2-carboxyphenylamino)-1-deoxy-D-ribulose 5-phosphate  (cytosol)
   Genes: (bin_041_contig1220_2811_2969_-) or (bin_041_contig1220_3681_4007_-) or (bin_041_contig179_3670_4056_-) or (bin_041_contig1220_2987_3613_-) or (bin_041_contig1255_1707_2345_+)

4. 1-(2-Carboxyphenylamino)-1-deoxy-D-ribulose-5-phosphate
   H+ + 1-(2-carboxyphenylamino)-1-deoxy-D-ribulose 5-phosphate => (1S,2R)-1-C-(indol-3-yl)glycerol 3-phosphate + CO2 + H2O  (cytosol)

5. (1S,2R)-1-C-(indol-3-yl)glycerol 3-phosphate
   (1S,2R)-1-C-(indol-3-yl)glycerol 3-phosphate => indole + D-glyceraldehyde 3-phosphate  (cytosol)

6. L-Serine hydro-lyase (adding indoleglycerol-phosphate)
   L-serine + indole => L-tryptophan + H2O  (cytosol)

Genes: bin_041_contig1220_2811_2969_-, bin_041_contig1220_3681_4007_-, bin_041_contig179_3670_4056_-, bin_041_contig1220_2987_3613_-, bin_041_contig1255_1707_2345_+, bin_041_contig915_771_1028_-

Subsystem: L-tryptophan biosynthesis